Lactobacillus plantarum strain Nizo2889 (Tjmoutinho/Lactobacillus): Pentose and glucuronate interconversions
Organism: Lactiplantibacillus plantarum
13 reactions and 18 genes.
The model file names no subsystems; reactions are grouped by the subsystem or pathway that their identifiers have in BiGG, VMH, KEGG or MetaCyc, so a group may be only a fragment of its pathway.

reaction | equation | compartment | EC | gene rule | PMID
Xylitol:NAD+ 2-oxidoreductase (D-xylulose-forming) | NAD + Xylitol ⇌ NADH + H+ + D-Lyxulose | cytosol | 1.1.1.9 | 1590_._221_._peg_._2257 | -
D-xylose aldose-ketose-isomerase | Xylose ⇌ D-Lyxulose | cytosol | 5.3.1.5 | 1590_._221_._peg_._2707 | -
ATP:D-ribulose 5-phosphotransferase | ATP + D-Ribulose ⇌ ADP + H+ + D-Ribulose5-phosphate | cytosol | 2.7.1.16, 2.7.1.47 | 1590_._221_._peg_._842 or 1590_._221_._peg_._172 | -
UTP:alpha-D-glucose-1-phosphate uridylyltransferase | UTP + Glucose-1-phosphate ⇌ PPi + UDP-glucose | cytosol | 2.7.7.9 | 1590_._221_._peg_._2980 | -
rxn05122 | H2O + Digalacturonate ⇌ 2 D-Galacturonate | cytosol | 3.2.1.67 | 1590_._221_._peg_._37 | -
2-Dehydro-3-deoxy-D-gluconate:NAD+ 5-oxidoreductase | NAD + 2-keto-3-deoxygluconate ⇌ NADH + H+ + 2,5-Diketo-3-deoxy-D-gluconate | cytosol | 1.1.1.125, 1.1.1.127 | 1590_._221_._peg_._3007 or 1590_._221_._peg_._3007 | -
ATP:L-xylulose 1-phosphotransferase | ATP + L-Lyxulose ⇌ ADP + H+ + L-Xylulose 1-phosphate | cytosol | 2.7.1.5 | 1590_._221_._peg_._817 | -
L-xylulose 1-phosphate glycolaldehyde-lyase (glycerone-phosphate-forming) | L-Xylulose 1-phosphate ⇌ Glycerone-phosphate + Glycolaldehyde | cytosol | 4.1.2.19 | 1590_._221_._peg_._1020 or 1590_._221_._peg_._847 | -
L-Arabitol:NADP+ 1-oxidoreductase | NADP + L-Lyxitol ⇌ NADPH + H+ + L-Arabinose | cytosol | 1.1.1.21 | 1590_._221_._peg_._194 or 1590_._221_._peg_._3093 or 1590_._221_._peg_._950 | -
L-Arabinose aldose-ketose-isomerase | L-Arabinose ⇌ L-Ribulose | cytosol | 5.3.1.4 | 1590_._221_._peg_._844 or 1590_._221_._peg_._2737 | -
ATP:L-ribulose 5-phosphotransferase | ATP + L-Ribulose ⇌ ADP + H+ + L-ribulose-5-phosphate | cytosol | 2.7.1.16 | 1590_._221_._peg_._842 | -
L-ribulose-5-phosphate 4-epimerase | L-ribulose-5-phosphate ⇌ D-Xylulose5-phosphate | cytosol | 5.1.3.4 | 1590_._221_._peg_._843 | -
L-ribulose-5-phosphate 3-epimerase | L-ribulose-5-phosphate ⇌ L-Xylulose 5-phosphate | cytosol | 5.-.-.-, 5.1.3.1, 5.1.3.22 | 1590_._221_._peg_._1806 or 1590_._221_._peg_._3019 | -